Cardiolipin Biosynthesis CL(a-15:0/a-17:0/a-21:0/22:0) (SMP0419355)

Organism: Mus musculus
Category: Metabolite Pathway / Metabolic

Summary:
Cardiolipin (CL) is an important component of the inner mitochondrial membrane where it constitutes about 20% of the total lipid composition. It is essential for the optimal function of numerous enzymes that are involved in mitochondrial energy metabolism (Wikipedia). Cardiolipin biosynthesis occurs mainly in the mitochondria, but there also exists an alternative synthesis route for CDP-diacylglycerol that takes place in the endoplasmic reticulum. This second route may supplement this pathway. All membrane-localized enzymes are coloured dark green in the image. First, dihydroxyacetone phosphate (or glycerone phosphate) from glycolysis is used by the cytosolic enzyme glycerol-3-phosphate dehydrogenase [NAD(+)] to synthesize sn-glycerol 3-phosphate. Second, the mitochondrial outer membrane enzyme glycerol-3-phosphate acyltransferase esterifies an acyl-group to the sn-1 position of sn-glycerol 3-phosphate to form 1-acyl-sn-glycerol 3-phosphate (lysophosphatidic acid or LPA). Third, the enzyme 1-acyl-sn-glycerol-3-phosphate acyltransferase converts LPA into phosphatidic acid (PA or 1,2-diacyl-sn-glycerol 3-phosphate) by esterifying an acyl-group to the sn-2 position of the glycerol backbone. PA is then transferred to the inner mitochondrial membrane to continue cardiolipin synthesis. Fourth, magnesium-dependent phosphatidate cytidylyltransferase catalyzes the conversion of PA into CDP-diacylglycerol. Fifth, CDP-diacylglycerol--glycerol-3-phosphate 3-phosphatidyltransferase synthesizes phosphatidylglycerophosphate (PGP). Sixth, phosphatidylglycerophosphatase and protein-tyrosine phosphatase dephosphorylates PGP to form phosphatidylglycerol (PG). Last, cardiolipin synthase catalyzes the synthesis of cardiolipin by transferring a phosphatidyl group from a second CDP-diacylglycerol to PG. It requires a divalent metal cation cofactor.

References:
PMID 3027100, PMID 3755721, PMID 3015943, PMID 1721057, PMID 16682971, PMID 16141072